One subsystem of 1496.897.PATRIC.KEGGprot.bhi (csbl/cdifficile_diet_interactions), a genome-scale metabolic model of an organism or community that the file does not name: 16 reactions and 28 genes.
The model file names no subsystems; reactions are grouped by the subsystem or pathway that their identifiers have in BiGG, VMH, KEGG or MetaCyc, so a group may be only a fragment of its pathway.
Gene identifiers with a prefix, such as din:Selin_2041, appear to be sequence matches in KEGG and can belong to other species.

reaction | equation | compartment | EC | gene rule | PMID
4-hydroxy-3-polyprenylbenzoate carboxy-lyase | 2-Polyprenylphenol + CO2 ⇌ 4-Hydroxy-3-polyprenylbenzoate + H+ | cytosol | 4.1.1.- | din:Selin_2041 | -
Tyrosine Transaminase | L-Tyrosine + 2-Oxoglutarate ⇌ p-hydroxyphenylpyruvate + L-Glutamate | cytosol | 2.6.1.1, 2.6.1.5, 2.6.1.57 | phar:NCTC13077_00461 or mdv:C5Q96_00430 or tep:TepRe1_2041 or cdf:CD630_23820 or cdf:CD630_13390 or cdf:CD630_15490 or cdf:CD630_01070 or cdf:CD630_22000 or pdc:CDIF630_03092 | -
4-Hydroxyphenylpyruvate-Dioxygenase-Rxn.E | O2 + p-hydroxyphenylpyruvate → Homogentisate + CO2 | cytosol | 1.13.11.27 | eta:ETA_15010 | -
R05614 | 2-Octaprenyl-3-methyl-5-hydroxy-6-methoxy-1,4-benzoquinone + S-Adenosyl-L-methionine ⇌ Ubiquinone-8 + S-Adenosyl-homocysteine + 3 H+ | cytosol | 2.1.1.64 | caci:CLOAM1842 or dmz:X794_02625 or abao:BEQ56_10890 or bsaf:BSL056_18985 | -
S-Adenosyl-L-Methionine:3-(All-Trans-Octaprenyl)Benzene-1,2-Diol 2-O-Methyltransferase | 2-Octaprenyl-6-hydroxyphenol + S-Adenosyl-L-methionine ⇌ 2-Octaprenyl-6-methoxyphenol + S-Adenosyl-homocysteine + H+ | cytosol | 2.1.1.222 | caci:CLOAM1842 or dmz:X794_02625 or abao:BEQ56_10890 or bsaf:BSL056_18985 | -
S-Adenosyl-L-Methionine:3-Polyprenylcatechol 1-O-Methyltransferase; | 3-Polyprenylcatechol + S-Adenosyl-L-methionine ⇌ 2-Polyprenyl-6-methoxyphenol + S-Adenosyl-homocysteine + H+ | cytosol | 2.1.1.-, 2.1.1.222 | caci:CLOAM1842 or dmz:X794_02625 or abao:BEQ56_10890 or bsaf:BSL056_18985 | -
R08781 | 2-Polyprenyl-3-methyl-5-hydroxy-6-methoxy-1,4-benzoquinone + S-Adenosyl-L-methionine ⇌ Q + S-Adenosyl-homocysteine | cytosol | 2.1.1.114, 2.1.1.64 | caci:CLOAM1842 or dmz:X794_02625 or abao:BEQ56_10890 or bsaf:BSL056_18985 | -
R08774 | 2-Polyprenyl-6-methoxy-1,4-benzoquinone + S-Adenosyl-L-methionine ⇌ 2-Polyprenyl-3-methyl-6-methoxy-1,4-benzoquinone + S-Adenosyl-homocysteine + H+ | cytosol | 2.1.1.201 | ppac:PAP_00210 or abat:CFX1CAM_1193 | -
S-Adenosyl-L-Methione:Demethylmenaquinone Methyltransferase | 2dmmq7 + S-Adenosyl-L-methionine ⇌ S-Adenosyl-homocysteine + H+ + mql7 | cytosol | 2.1.1.163 | ppac:PAP_00210 or abat:CFX1CAM_1193 | -
S-adenosyl-L-methione:demethylmenaquinol methyltransferase | Demethylmenaquinol + S-Adenosyl-L-methionine ⇌ S-Adenosyl-homocysteine + H+ + Menaquinol | cytosol | 2.1.1.163 | ppac:PAP_00210 or abat:CFX1CAM_1193 | -
Nadh:Menaquinone Oxidoreductase | mql7 + NADH + H+ ⇌ Menaquinol + NAD | cytosol | 1.6.5.2 | cdf:CD630_08100 or dat:HRM2_16600 or dto:TOL2_C35980 or mhi:Mhar_2273 or bbp:BBPR_1114 or rpj:N234_36945 or dwd:DSCW_49790 or cdc:CD196_1330 | -
RXN-2562 | delta-Tocopherol + S-Adenosyl-L-methionine → beta-Tocopherol + S-Adenosyl-homocysteine + H+ | cytosol | 2.1.1.95 | syp:SYNPCC7002_A1791 or plp:Ple7327_2620 | -
S-adenosyl-L-methionine:gamma-tocopherol 5-O-methyltransferase | gamma-Tocopherol + S-Adenosyl-L-methionine → Vitamin E + S-Adenosyl-homocysteine + H+ | cytosol | 2.1.1.95 | syp:SYNPCC7002_A1791 or plp:Ple7327_2620 | -
rxn03397_c | 2-Octaprenyl-6-methoxy-1,4-benzoquinone + S-Adenosyl-L-methionine → 2-Octaprenyl-3-methyl-6-methoxy-1,4-benzoquinone + S-Adenosyl-homocysteine + H+ | cytosol | 2.1.1.201 | ppac:PAP_00210 or abat:CFX1CAM_1193 | -
rxn04674 | Demethylphylloquinone + S-Adenosyl-L-methionine → Vitamin K1 + S-Adenosyl-homocysteine + H+ | cytosol | 2.1.1.163 | ppac:PAP_00210 or abat:CFX1CAM_1193 | -
R07501 | 2-Methyl-6-phytylquinol + S-Adenosyl-L-methionine → 2,3-Dimethyl-5-phytylquinol + S-Adenosyl-homocysteine + H+ | cytosol | 2.1.1.-, 2.1.1.295 | pmh:P9215_17731 | -

Genes: din:Selin_2041, phar:NCTC13077_00461, mdv:C5Q96_00430, tep:TepRe1_2041, cdf:CD630_23820, cdf:CD630_13390, cdf:CD630_15490, cdf:CD630_01070, cdf:CD630_22000, pdc:CDIF630_03092, caci:CLOAM1842, dmz:X794_02625, abao:BEQ56_10890, bsaf:BSL056_18985, cdf:CD630_08100, dat:HRM2_16600, dto:TOL2_C35980, mhi:Mhar_2273, bbp:BBPR_1114, rpj:N234_36945, dwd:DSCW_49790, cdc:CD196_1330, syp:SYNPCC7002_A1791, plp:Ple7327_2620, eta:ETA_15010, ppac:PAP_00210, abat:CFX1CAM_1193, pmh:P9215_17731

Subsystem: Ubiquinone and other terpenoid-quinone biosynthesis